Streptomycin biosynthesis in Syntrophus aciditrophicus SB
Subsystem of KBase model GCF_000013405.1, a genome-scale metabolic model of Syntrophus aciditrophicus SB. It holds 7 reactions and 8 genes.
The model file names no subsystems; reactions are grouped by the subsystem or pathway that their identifiers have in BiGG, VMH, KEGG or MetaCyc, so a group may be only a fragment of its pathway.

1. dTTP:alpha-D-glucose-1-phosphate thymidylyltransferase, EC 2.7.7.24
   Glucose-1-phosphate + TTP <=> PPi + dTDPglucose  (cytosol)
   Genes: SYN_RS12470

2. dTDPglucose 4,6-hydro-lyase, EC 4.2.1.46
   dTDPglucose => H2O + dTDP-4-oxo-6-deoxy-D-glucose  (cytosol)
   Genes: SYN_RS06175

3. dTDP-4-dehydro-6-deoxy-D-glucose 3,5-epimerase, EC 5.1.3.13
   dTDP-4-oxo-6-deoxy-D-glucose <=> dTDP-4-oxo-L-rhamnose  (cytosol)
   Genes: SYN_RS11140 and SYN_RS12455

4. dTDP-6-deoxy-L-mannose:NADP+ 4-oxidoreductase, EC 1.1.1.133
   NADP + dTDP-rhamnose <=> NADPH + H+ + dTDP-4-oxo-L-rhamnose  (cytosol)
   Genes: SYN_RS09340

5. 1D-myo-Inositol 3-phosphate phosphohydrolase, EC 3.1.3.25
   H2O + Inositol 3-phosphate => Phosphate + L-Inositol  (cytosol)
   Genes: SYN_RS10740

6. myo-Inositol:NAD+ 2-oxidoreductase, EC 1.1.1.18
   NAD + L-Inositol <=> NADH + H+ + 2-Inosose  (cytosol)
   Genes: SYN_RS12325

7. ATP:D-glucose 6-phosphotransferase, EC 2.7.1.1, 2.7.1.2
   ATP + D-Glucose <=> ADP + H+ + D-glucose-6-phosphate  (cytosol)
   Genes: SYN_RS03635

Genes: SYN_RS11140, SYN_RS12455, SYN_RS06175, SYN_RS12325, SYN_RS12470, SYN_RS10740, SYN_RS03635, SYN_RS09340